Peroxisome - Stenotrophomonas sp. MYb57
KEGG pathway stem04146
Organism: Stenotrophomonas sp. MYb57 (Prokaryotes > Bacteria > other Gammaproteobacteria > Stenotrophomonas)
The steps and any description are KEGG's general ones. This genome's genes are matched to them by orthology.
Class: Cellular Processes > Transport and catabolism

Genes
  CLM74_10255: long-chain-fatty-acid--CoA ligase [K01897; EC 6.2.1.3]
  CLM74_19390: NAD(+) diphosphatase [K03426; EC 3.6.1.22]
  CLM74_19310: isocitrate dehydrogenase (NADP(+)) [K00031; EC 1.1.1.42]
  CLM74_10105: hydroxymethylglutaryl-CoA lyase [K01640; EC 4.1.3.4]
  CLM74_01420: catalase [K03781; EC 1.11.1.6]
  CLM74_15950: catalase HPII [K03781; EC 1.11.1.6]
  CLM74_00660: superoxide dismutase family protein [K04565; EC 1.15.1.1]
  CLM74_00665: superoxide dismutase [K04565; EC 1.15.1.1]
  CLM74_07785: superoxide dismutase [K04564; EC 1.15.1.1]
  CLM74_12475: superoxide dismutase [Mn] [K04564; EC 1.15.1.1]
  CLM74_14160: superoxide dismutase [K04564; EC 1.15.1.1]
